# Benzoate degradation - Klebsiella pneumoniae 30684/NJST258_2
KEGG pathway kps00362
Organism: Klebsiella pneumoniae 30684/NJST258_2 (Prokaryotes > Bacteria > Enterobacteria > Klebsiella)
Projected from a reference pathway through KEGG orthologs, so not all of it need apply to this organism.
Class: Metabolism > Xenobiotics biodegradation and metabolism

Catechol ortho-cleavage, catechol => 3-oxoadipate (module M00568, complete in this genome):
1) Catechol => cis,cis-Muconate. Catechol + Oxygen <=> cis,cis-Muconate (R00817, EC 1.13.11.1). Catalysed by catechol 1,2-dioxygenase: KPNJ2_02559.
2) cis,cis-Muconate <=> (S)-5-Oxo-2,5-dihydrofuran-2-acetate (R06989, EC 5.5.1.1). Catalysed by muconate cycloisomerase: KPNJ2_02557.
3) (S)-5-Oxo-2,5-dihydrofuran-2-acetate <=> 2-Oxo-2,3-dihydrofuran-5-acetate (R06990, EC 5.3.3.4). Catalysed by muconolactone D-isomerase: KPNJ2_02558.
4) 2-Oxo-2,3-dihydrofuran-5-acetate => 3-Oxoadipate. 2-Oxo-2,3-dihydrofuran-5-acetate + H2O <=> 3-Oxoadipate (R02991, EC 3.1.1.24). Catalysed by 3-oxoadipate enol-lactonase: KPNJ2_02941.

Further reactions:
- 2-Hydroxy-2,4-pentadienoate => 4-Hydroxy-2-oxopentanoate. 2-Hydroxy-2,4-pentadienoate + H2O <=> 4-Hydroxy-2-oxopentanoate (R02601, EC 4.2.1.80). Catalysed by 2-keto-4-pentenoate hydratase: KPNJ2_02303.
- 4-Hydroxy-2-oxopentanoate => Acetaldehyde + Pyruvate. Acetaldehyde + Pyruvate <=> 4-Hydroxy-2-oxopentanoate (R00750, EC 4.1.3.39). Catalysed by 4-hydroxy 2-oxovalerate aldolase: KPNJ2_02305.
- Acetaldehyde <=> Acetyl-CoA. Acetaldehyde + CoA + NAD+ <=> Acetyl-CoA + NADH + H+ (R00228, EC 1.2.1.10). Catalysed by acetaldehyde dehydrogenase: KPNJ2_02304.
- 2-Hydroxymuconate <=> gamma-Oxalocrotonate (R03966, EC 5.3.2.6). Catalysed by 4-oxalocrotonate tautomerase: KPNJ2_02539.
- 3-Oxoadipate => 3-Oxoadipyl-CoA. Succinyl-CoA + 3-Oxoadipate <=> Succinate + 3-Oxoadipyl-CoA (R02990, EC 2.8.3.6). Catalysed by 3-oxoadipate CoA-transferase, alpha subunit: KPNJ2_02945; 3-oxoadipate CoA-transferase, beta subunit: KPNJ2_02944.
- 3-Oxoadipyl-CoA => Succinyl-CoA + Acetyl-CoA. Succinyl-CoA + Acetyl-CoA <=> CoA + 3-Oxoadipyl-CoA (R00829, EC 2.3.1.16, 2.3.1.174). Catalysed by acetyl-CoA acyltransferase: KPNJ2_01583, KPNJ2_05211; 3-oxoadipyl-CoA thiolase: KPNJ2_02943.
- 3,4-Dihydroxybenzoate => 3-Carboxy-cis,cis-muconate. 3,4-Dihydroxybenzoate + Oxygen <=> 3-Carboxy-cis,cis-muconate (R01631, EC 1.13.11.3). Catalysed by protocatechuate 3,4-dioxygenase, alpha subunit: KPNJ2_02479; protocatechuate 3,4-dioxygenase, beta subunit: KPNJ2_02480.
- 3-Carboxy-cis,cis-muconate => 2-Carboxy-2,5-dihydro-5-oxofuran-2-acetate. 2-Carboxy-2,5-dihydro-5-oxofuran-2-acetate <=> 3-Carboxy-cis,cis-muconate (R03307, EC 5.5.1.2). Catalysed by 3-carboxy-cis,cis-muconate cycloisomerase: KPNJ2_02942.
- 2-Carboxy-2,5-dihydro-5-oxofuran-2-acetate <=> 2-Oxo-2,3-dihydrofuran-5-acetate. 2-Carboxy-2,5-dihydro-5-oxofuran-2-acetate <=> 2-Oxo-2,3-dihydrofuran-5-acetate + CO2 (R03470, EC 4.1.1.44). Catalysed by 4-carboxymuconolactone decarboxylase: KPNJ2_00955, KPNJ2_02940, KPNJ2_02819, KPNJ2_05314.
- Parapyruvate => Pyruvate. Parapyruvate <=> 2 Pyruvate (R00008, EC 4.1.3.17). Catalysed by 4-hydroxy-4-methyl-2-oxoglutarate aldolase: KPNJ2_00063.
- 4-Hydroxybenzoate <=> 3,4-Dihydroxybenzoate. 4-Hydroxybenzoate + Oxygen + NADPH + H+ <=> 3,4-Dihydroxybenzoate + NADP+ + H2O (R01298, EC 1.14.13.2). Catalysed by p-hydroxybenzoate 3-monooxygenase: KPNJ2_04737.
- 3-Hydroxypimeloyl-CoA => 3-Oxopimeloyl-CoA. 3-Hydroxypimeloyl-CoA + NAD+ <=> 3-Oxopimeloyl-CoA + NADH + H+ (R05305, EC 1.1.1.35). Catalysed by 3-hydroxyacyl-CoA dehydrogenase / enoyl-CoA hydratase / 3-hydroxybutyryl-CoA epimerase: KPNJ2_01584; 3-hydroxyacyl-CoA dehydrogenase / enoyl-CoA hydratase / 3-hydroxybutyryl-CoA epimerase / enoyl-CoA isomerase: KPNJ2_05210.
- 3-Oxopimeloyl-CoA => Glutaryl-CoA. 3-Oxopimeloyl-CoA + CoA <=> Glutaryl-CoA + Acetyl-CoA (R05586, EC 2.3.1.16). Catalysed by acetyl-CoA acyltransferase: KPNJ2_01583, KPNJ2_05211.
- Crotonoyl-CoA => (S)-3-Hydroxybutanoyl-CoA. (S)-3-Hydroxybutanoyl-CoA <=> Crotonoyl-CoA + H2O (R03026, EC 4.2.1.17). Catalysed by enoyl-CoA hydratase: KPNJ2_03023; 3-hydroxyacyl-CoA dehydrogenase / enoyl-CoA hydratase / 3-hydroxybutyryl-CoA epimerase: KPNJ2_01584; 3-hydroxyacyl-CoA dehydrogenase / enoyl-CoA hydratase / 3-hydroxybutyryl-CoA epimerase / enoyl-CoA isomerase: KPNJ2_05210.
- (S)-3-Hydroxybutanoyl-CoA => Acetoacetyl-CoA. (S)-3-Hydroxybutanoyl-CoA + NADP+ <=> Acetoacetyl-CoA + NADPH + H+ (R01976, EC 1.1.1.157). Catalysed by 3-hydroxybutyryl-CoA dehydrogenase: KPNJ2_03021, KPNJ2_02372.
- Acetoacetyl-CoA => Acetyl-CoA. 2 Acetyl-CoA <=> CoA + Acetoacetyl-CoA (R00238, EC 2.3.1.16, 2.3.1.9). Catalysed by acetyl-CoA C-acetyltransferase: KPNJ2_01005, KPNJ2_02373, KPNJ2_02762; acetyl-CoA acyltransferase: KPNJ2_01583, KPNJ2_05211.
- Glutaconyl-1-CoA => Crotonoyl-CoA. Glutaconyl-1-CoA <=> Crotonoyl-CoA + CO2 (R03028, EC 1.3.8.6, 7.2.4.5). Catalysed by carboxybiotin decarboxylase: KPNJ2_04665.
- (1E)-4-Oxobut-1-ene-1,2,4-tricarboxylate => 4-Carboxy-4-hydroxy-2-oxoadipate. 4-Carboxy-4-hydroxy-2-oxoadipate <=> (1E)-4-Oxobut-1-ene-1,2,4-tricarboxylate + H2O (R04478, EC 4.2.1.83). Catalysed by 4-oxalomesaconate hydratase: KPNJ2_00062.
- 4-Carboxy-4-hydroxy-2-oxoadipate <=> Oxaloacetate + Pyruvate (R00350, EC 4.1.3.17). Catalysed by 4-hydroxy-4-methyl-2-oxoglutarate aldolase: KPNJ2_00063.
- (1E)-4-Oxobut-1-ene-1,2,4-tricarboxylate <=> (1E,3E)-4-Hydroxybuta-1,3-diene-1,2,4-tricarboxylate (R07839, EC 5.3.2.8). Catalysed by 4-oxalomesaconate tautomerase: KPNJ2_00064.
- Benzoate => (1R,6S)-1,6-Dihydroxycyclohexa-2,4-diene-1-carboxylate. Benzoate + NADH + H+ + Oxygen <=> (1R,6S)-1,6-Dihydroxycyclohexa-2,4-diene-1-carboxylate + NAD+ (R05621, EC 1.14.12.10). Catalysed by benzoate/toluate 1,2-dioxygenase subunit alpha: KPNJ2_02560; benzoate/toluate 1,2-dioxygenase subunit beta: KPNJ2_02561; benzoate/toluate 1,2-dioxygenase reductase component: KPNJ2_02562.
- (1R,6S)-1,6-Dihydroxycyclohexa-2,4-diene-1-carboxylate => Catechol. (1R,6S)-1,6-Dihydroxycyclohexa-2,4-diene-1-carboxylate + NAD+ <=> Catechol + NADH + CO2 + H+ (R00813, EC 1.3.1.25). Catalysed by dihydroxycyclohexadiene carboxylate dehydrogenase: KPNJ2_02563.
- Benzoate => (1R,6S)-1,6-Dihydroxycyclohexa-2,4-diene-1-carboxylate. Benzoate + NADPH + H+ + Oxygen <=> (1R,6S)-1,6-Dihydroxycyclohexa-2,4-diene-1-carboxylate + NADP+ (R05622, EC 1.14.12.10). Catalysed by benzoate/toluate 1,2-dioxygenase subunit alpha: KPNJ2_02560; benzoate/toluate 1,2-dioxygenase subunit beta: KPNJ2_02561; benzoate/toluate 1,2-dioxygenase reductase component: KPNJ2_02562.

Modules complete in this genome:
- Benzoate degradation, benzoate => catechol / methylbenzoate => methylcatechol (M00551)
- Catechol ortho-cleavage, catechol => 3-oxoadipate (M00568)
